Path2Models BMID000000142528: Phosphonate and phosphinate metabolism
Organism: Streptococcus suis (strain JS14)
2 reactions and 2 genes.
The model assigns no subsystems; reactions are grouped by the KEGG pathway of their KEGG reaction, so a group may be only a fragment of its pathway. Arrows are two-way because the pipeline did not curate directions.

- H2O + hydrogen phosphonatoacetate(2-) ⇌ H(+) + acetate + phosphate in the intracellular. Phosphonoacetate phosphonohydrolase (EC 3.11.1.2), encoded by SSUJS14_0870.
- H(+) + CoA + N-acetyl demethylphosphinothricin ⇌ acetyl-CoA(4-) + demethyl-phosphinothricin in the intracellular. acetyl-CoA:demethylphosphinothricin N-acetyltransferase (EC 2.3.1.-), encoded by SSUJS14_0790.

Genes: SSUJS14_0870, SSUJS14_0790